One subsystem of output_orthofinder_from_HS (PaulineGHG/aucomana), a genome-scale metabolic model of an organism or community that the file does not name: 3 reactions and 3 genes.

- 4-amino-2-methyl-5-(phosphooxymethyl)pyrimidine + ATP -> 4-amino-2-methyl-5-(diphosphooxymethyl)pyrimidine + ADP in the cytosol. phosphomethylpyrimidine kinase, encoded by SF2165.
- 4-methyl-5-(2-phosphooxyethyl)thiazole + 4-amino-2-methyl-5-(diphosphooxymethyl)pyrimidine + H+ -> thiamine phosphate + diphosphate in the cytosol. thiamine-phosphate pyrophosphorylase, encoded by SF4065.
- ATP + 5-(2-hydroxyethyl)-4-methylthiazole -> H+ + ADP + 4-methyl-5-(2-phosphooxyethyl)thiazole in the cytosol. hydroxyethylthiazole kinase, encoded by SF2166.

Genes: SF2165, SF4065, SF2166

Subsystem: thiamine formation from pyrithiamine and oxythiamine (yeast)